One subsystem of UTI89 (PaulineGHG/aucomana), a genome-scale metabolic model of an organism or community that the file does not name: 4 reactions and 2 genes.

reaction | equation | compartment | EC | gene rule | PMID
adenosine deaminase | H+ + H2O + 2'-deoxyadenosine -> ammonium + 2'-deoxyinosine | cytosol | - | UTI89_C1811 | -
purine nucleoside phosphorylase | 2'-deoxyinosine + phosphate <-> hypoxanthine + 2-deoxy-α-D-ribose 1-phosphate | cytosol | - | UTI89_C5155 | -
purine nucleoside phosphorylase | 2'-deoxyadenosine + phosphate <-> adenine + 2-deoxy-α-D-ribose 1-phosphate | cytosol | - | UTI89_C5155 | -
purine nucleoside phosphorylase | 2'-deoxyguanosine + phosphate <-> guanine + 2-deoxy-α-D-ribose 1-phosphate | cytosol | - | UTI89_C5155 | -

Subsystem: purine deoxyribonucleosides degradation I